Model Exported from COBRA Toolbox (emilpaulitz/PCM): Water-water cycle (part 82 of 206)
Organism: an organism or community that the file does not name
4779 reactions and 70 genes.

1898. photosystem II, EC 1.10.3.9
   2 H2O, water [chloroplast] + 4 H+, proton [chloroplast] + 4 Photon [chloroplast] + 2 Plastoquinone-9 [chloroplast] + 0.00847227 prot_G00024 [chloroplast] + 0.00585607 prot_G00137 [chloroplast] + 0.00852701 prot_G00232 [chloroplast] + 0.0043989 prot_G00284 [chloroplast] + 0.00411388 prot_G00503 [chloroplast] + 0.00354605 prot_G00579 [chloroplast] + 0.0105973 prot_G00800 [chloroplast] + 0.00334461 prot_G00816 [chloroplast] + 0.00721216 prot_G01079 [chloroplast] + 0.0266649 prot_G01698 [chloroplast] + 0.0118793 prot_G01706 [chloroplast] + 0.0170967 prot_G01731 [chloroplast] + 0.0033811 prot_G01765 [chloroplast] + 0.0144323 prot_P56761 [chloroplast] + 0.00342562 prot_P56779 [chloroplast] + 0.00150243 prot_P56781 [chloroplast] + 0.0025454 prot_P56782 [chloroplast] + 0.00239724 prot_P56790 [chloroplast] + 0.00163125 prot_P60129 [chloroplast] + 0.00139477 prot_P61839 [chloroplast] + 0.00161446 prot_P62095 [chloroplast] + 0.00152104 prot_P62100 [chloroplast] + 0.00138054 prot_P62109 [chloroplast] + 0.00172321 prot_P62113 [chloroplast] => O2, oxygen [chloroplast] + 4 H+, proton [thylakoidLumen] + 2 Plastoquinol-9 [chloroplast]
   Genes: ATTanz_1_CG10190 and ATTanz_1_CG10540 and ATTanz_1_CG11360 and ATTanz_1_CG11450 and ATTanz_1_1G15490 and ATTanz_1_1G42390 and ATTanz_1_1G59910 and ATTanz_1_1G70640 and ATTanz_1_2G14190 and ATTanz_1_2G29960 and ATTanz_1_3G30260 and ATTanz_1_3G46540 and ATTanz_1_4G28350 and AtCg00070 and AtCg00080 and AtCg00220 and AtCg00270 and AtCg00300 and AtCg00550 and AtCg00560 and AtCg00570 and AtCg00580 and AtCg00690 and AtCg00700

1899. photosystem II, EC 1.10.3.9
   2 H2O, water [chloroplast] + 4 H+, proton [chloroplast] + 4 Photon [chloroplast] + 2 Plastoquinone-9 [chloroplast] + 0.00847227 prot_G00024 [chloroplast] + 0.00585607 prot_G00137 [chloroplast] + 0.00852701 prot_G00232 [chloroplast] + 0.0043989 prot_G00284 [chloroplast] + 0.00411388 prot_G00503 [chloroplast] + 0.00354605 prot_G00579 [chloroplast] + 0.0105973 prot_G00800 [chloroplast] + 0.00334461 prot_G00816 [chloroplast] + 0.00721216 prot_G01079 [chloroplast] + 0.0266649 prot_G01698 [chloroplast] + 0.0118793 prot_G01706 [chloroplast] + 0.0033811 prot_G01722 [chloroplast] + 0.0167511 prot_G01767 [chloroplast] + 0.0144323 prot_P56761 [chloroplast] + 0.00342562 prot_P56779 [chloroplast] + 0.00150243 prot_P56781 [chloroplast] + 0.0025454 prot_P56782 [chloroplast] + 0.00239724 prot_P56790 [chloroplast] + 0.00163125 prot_P60129 [chloroplast] + 0.00139477 prot_P61839 [chloroplast] + 0.00161446 prot_P62095 [chloroplast] + 0.00152104 prot_P62100 [chloroplast] + 0.00138054 prot_P62109 [chloroplast] + 0.00172321 prot_P62113 [chloroplast] => O2, oxygen [chloroplast] + 4 H+, proton [thylakoidLumen] + 2 Plastoquinol-9 [chloroplast]
   Genes: ATTanz_1_CG10190 and ATTanz_1_CG10540 and ATTanz_1_CG11350 and ATTanz_1_CG11460 and ATTanz_1_1G15490 and ATTanz_1_1G42390 and ATTanz_1_1G59910 and ATTanz_1_1G70640 and ATTanz_1_2G14190 and ATTanz_1_2G29960 and ATTanz_1_3G30260 and ATTanz_1_3G46540 and ATTanz_1_4G28350 and AtCg00070 and AtCg00080 and AtCg00220 and AtCg00270 and AtCg00300 and AtCg00550 and AtCg00560 and AtCg00570 and AtCg00580 and AtCg00690 and AtCg00700

1900. photosystem II, EC 1.10.3.9
   2 H2O, water [chloroplast] + 4 H+, proton [chloroplast] + 4 Photon [chloroplast] + 2 Plastoquinone-9 [chloroplast] + 0.00847227 prot_G00024 [chloroplast] + 0.00585607 prot_G00137 [chloroplast] + 0.00852701 prot_G00232 [chloroplast] + 0.0043989 prot_G00284 [chloroplast] + 0.00411388 prot_G00503 [chloroplast] + 0.00354605 prot_G00579 [chloroplast] + 0.0105973 prot_G00800 [chloroplast] + 0.00334461 prot_G00816 [chloroplast] + 0.00721216 prot_G01079 [chloroplast] + 0.0033811 prot_G01684 [chloroplast] + 0.0118793 prot_G01706 [chloroplast] + 0.0167511 prot_G01767 [chloroplast] + 0.014829 prot_G01779 [chloroplast] + 0.0144323 prot_P56761 [chloroplast] + 0.00342562 prot_P56779 [chloroplast] + 0.00150243 prot_P56781 [chloroplast] + 0.0025454 prot_P56782 [chloroplast] + 0.00239724 prot_P56790 [chloroplast] + 0.00163125 prot_P60129 [chloroplast] + 0.00139477 prot_P61839 [chloroplast] + 0.00161446 prot_P62095 [chloroplast] + 0.00152104 prot_P62100 [chloroplast] + 0.00138054 prot_P62109 [chloroplast] + 0.00172321 prot_P62113 [chloroplast] => O2, oxygen [chloroplast] + 4 H+, proton [thylakoidLumen] + 2 Plastoquinol-9 [chloroplast]
   Genes: ATTanz_1_CG10190 and ATTanz_1_CG10430 and ATTanz_1_CG11350 and ATTanz_1_CG11570 and ATTanz_1_1G15490 and ATTanz_1_1G42390 and ATTanz_1_1G59910 and ATTanz_1_1G70640 and ATTanz_1_2G14190 and ATTanz_1_2G29960 and ATTanz_1_3G30260 and ATTanz_1_3G46540 and ATTanz_1_4G28350 and AtCg00070 and AtCg00080 and AtCg00220 and AtCg00270 and AtCg00300 and AtCg00550 and AtCg00560 and AtCg00570 and AtCg00580 and AtCg00690 and AtCg00700

1901. photosystem II, EC 1.10.3.9
   2 H2O, water [chloroplast] + 4 H+, proton [chloroplast] + 4 Photon [chloroplast] + 2 Plastoquinone-9 [chloroplast] + 0.00847227 prot_G00024 [chloroplast] + 0.00585607 prot_G00137 [chloroplast] + 0.00852701 prot_G00232 [chloroplast] + 0.0043989 prot_G00284 [chloroplast] + 0.00411388 prot_G00503 [chloroplast] + 0.00354605 prot_G00579 [chloroplast] + 0.00334461 prot_G00816 [chloroplast] + 0.00721216 prot_G01079 [chloroplast] + 0.0106338 prot_G01365 [chloroplast] + 0.0118793 prot_G01589 [chloroplast] + 0.0266649 prot_G01696 [chloroplast] + 0.0033811 prot_G01765 [chloroplast] + 0.0167511 prot_G01767 [chloroplast] + 0.0144323 prot_P56761 [chloroplast] + 0.00342562 prot_P56779 [chloroplast] + 0.00150243 prot_P56781 [chloroplast] + 0.0025454 prot_P56782 [chloroplast] + 0.00239724 prot_P56790 [chloroplast] + 0.00163125 prot_P60129 [chloroplast] + 0.00139477 prot_P61839 [chloroplast] + 0.00161446 prot_P62095 [chloroplast] + 0.00152104 prot_P62100 [chloroplast] + 0.00138054 prot_P62109 [chloroplast] + 0.00172321 prot_P62113 [chloroplast] => O2, oxygen [chloroplast] + 4 H+, proton [thylakoidLumen] + 2 Plastoquinol-9 [chloroplast]
   Genes: ATTanz_1_CG10300 and ATTanz_1_CG10590 and ATTanz_1_CG11350 and ATTanz_1_CG11360 and ATTanz_1_1G15490 and ATTanz_1_1G42390 and ATTanz_1_1G59910 and ATTanz_1_1G70640 and ATTanz_1_2G14190 and ATTanz_1_2G29960 and ATTanz_1_3G30260 and ATTanz_1_4G28350 and ATTanz_1_5G66040 and AtCg00070 and AtCg00080 and AtCg00220 and AtCg00270 and AtCg00300 and AtCg00550 and AtCg00560 and AtCg00570 and AtCg00580 and AtCg00690 and AtCg00700

1902. photosystem II, EC 1.10.3.9
   2 H2O, water [chloroplast] + 4 H+, proton [chloroplast] + 4 Photon [chloroplast] + 2 Plastoquinone-9 [chloroplast] + 0.00847227 prot_G00024 [chloroplast] + 0.00585607 prot_G00137 [chloroplast] + 0.00852701 prot_G00232 [chloroplast] + 0.0043989 prot_G00284 [chloroplast] + 0.00411388 prot_G00503 [chloroplast] + 0.00354605 prot_G00579 [chloroplast] + 0.0105973 prot_G00800 [chloroplast] + 0.00334461 prot_G00816 [chloroplast] + 0.00721216 prot_G01079 [chloroplast] + 0.0266649 prot_G01696 [chloroplast] + 0.0033811 prot_G01722 [chloroplast] + 0.0118793 prot_G01726 [chloroplast] + 0.0170967 prot_G01731 [chloroplast] + 0.0144323 prot_P56761 [chloroplast] + 0.00342562 prot_P56779 [chloroplast] + 0.00150243 prot_P56781 [chloroplast] + 0.0025454 prot_P56782 [chloroplast] + 0.00239724 prot_P56790 [chloroplast] + 0.00163125 prot_P60129 [chloroplast] + 0.00139477 prot_P61839 [chloroplast] + 0.00161446 prot_P62095 [chloroplast] + 0.00152104 prot_P62100 [chloroplast] + 0.00138054 prot_P62109 [chloroplast] + 0.00172321 prot_P62113 [chloroplast] => O2, oxygen [chloroplast] + 4 H+, proton [thylakoidLumen] + 2 Plastoquinol-9 [chloroplast]
   Genes: ATTanz_1_CG10040 and ATTanz_1_CG10590 and ATTanz_1_CG11450 and ATTanz_1_CG11460 and ATTanz_1_1G15490 and ATTanz_1_1G42390 and ATTanz_1_1G59910 and ATTanz_1_1G70640 and ATTanz_1_2G14190 and ATTanz_1_2G29960 and ATTanz_1_3G30260 and ATTanz_1_3G46540 and ATTanz_1_4G28350 and AtCg00070 and AtCg00080 and AtCg00220 and AtCg00270 and AtCg00300 and AtCg00550 and AtCg00560 and AtCg00570 and AtCg00580 and AtCg00690 and AtCg00700

1903. photosystem II, EC 1.10.3.9
   2 H2O, water [chloroplast] + 4 H+, proton [chloroplast] + 4 Photon [chloroplast] + 2 Plastoquinone-9 [chloroplast] + 0.00847227 prot_G00024 [chloroplast] + 0.00585607 prot_G00137 [chloroplast] + 0.00852701 prot_G00232 [chloroplast] + 0.0043989 prot_G00284 [chloroplast] + 0.00411388 prot_G00503 [chloroplast] + 0.00354605 prot_G00579 [chloroplast] + 0.0105973 prot_G00800 [chloroplast] + 0.00334461 prot_G00816 [chloroplast] + 0.00721216 prot_G01079 [chloroplast] + 0.0118793 prot_G01706 [chloroplast] + 0.0033811 prot_G01722 [chloroplast] + 0.0170967 prot_G01731 [chloroplast] + 0.014829 prot_G01779 [chloroplast] + 0.0144323 prot_P56761 [chloroplast] + 0.00342562 prot_P56779 [chloroplast] + 0.00150243 prot_P56781 [chloroplast] + 0.0025454 prot_P56782 [chloroplast] + 0.00239724 prot_P56790 [chloroplast] + 0.00163125 prot_P60129 [chloroplast] + 0.00139477 prot_P61839 [chloroplast] + 0.00161446 prot_P62095 [chloroplast] + 0.00152104 prot_P62100 [chloroplast] + 0.00138054 prot_P62109 [chloroplast] + 0.00172321 prot_P62113 [chloroplast] => O2, oxygen [chloroplast] + 4 H+, proton [thylakoidLumen] + 2 Plastoquinol-9 [chloroplast]
   Genes: ATTanz_1_CG10190 and ATTanz_1_CG10430 and ATTanz_1_CG11450 and ATTanz_1_CG11460 and ATTanz_1_1G15490 and ATTanz_1_1G42390 and ATTanz_1_1G59910 and ATTanz_1_1G70640 and ATTanz_1_2G14190 and ATTanz_1_2G29960 and ATTanz_1_3G30260 and ATTanz_1_3G46540 and ATTanz_1_4G28350 and AtCg00070 and AtCg00080 and AtCg00220 and AtCg00270 and AtCg00300 and AtCg00550 and AtCg00560 and AtCg00570 and AtCg00580 and AtCg00690 and AtCg00700

1904. photosystem II, EC 1.10.3.9
   2 H2O, water [chloroplast] + 4 H+, proton [chloroplast] + 4 Photon [chloroplast] + 2 Plastoquinone-9 [chloroplast] + 0.00847227 prot_G00024 [chloroplast] + 0.00585607 prot_G00137 [chloroplast] + 0.00852701 prot_G00232 [chloroplast] + 0.0043989 prot_G00284 [chloroplast] + 0.00411388 prot_G00503 [chloroplast] + 0.00354605 prot_G00579 [chloroplast] + 0.0105973 prot_G00800 [chloroplast] + 0.00334461 prot_G00816 [chloroplast] + 0.00721216 prot_G01079 [chloroplast] + 0.0118793 prot_G01575 [chloroplast] + 0.0266649 prot_G01619 [chloroplast] + 0.0033811 prot_G01684 [chloroplast] + 0.0167511 prot_G01767 [chloroplast] + 0.0144323 prot_P56761 [chloroplast] + 0.00342562 prot_P56779 [chloroplast] + 0.00150243 prot_P56781 [chloroplast] + 0.0025454 prot_P56782 [chloroplast] + 0.00239724 prot_P56790 [chloroplast] + 0.00163125 prot_P60129 [chloroplast] + 0.00139477 prot_P61839 [chloroplast] + 0.00161446 prot_P62095 [chloroplast] + 0.00152104 prot_P62100 [chloroplast] + 0.00138054 prot_P62109 [chloroplast] + 0.00172321 prot_P62113 [chloroplast] => O2, oxygen [chloroplast] + 4 H+, proton [thylakoidLumen] + 2 Plastoquinol-9 [chloroplast]
   Genes: ATTanz_1_CG10110 and ATTanz_1_CG10500 and ATTanz_1_CG11350 and ATTanz_1_CG11570 and ATTanz_1_1G15490 and ATTanz_1_1G42390 and ATTanz_1_1G59910 and ATTanz_1_1G70640 and ATTanz_1_2G14190 and ATTanz_1_2G29960 and ATTanz_1_3G30260 and ATTanz_1_3G46540 and ATTanz_1_4G28350 and AtCg00070 and AtCg00080 and AtCg00220 and AtCg00270 and AtCg00300 and AtCg00550 and AtCg00560 and AtCg00570 and AtCg00580 and AtCg00690 and AtCg00700

1905. photosystem II, EC 1.10.3.9
   2 H2O, water [chloroplast] + 4 H+, proton [chloroplast] + 4 Photon [chloroplast] + 2 Plastoquinone-9 [chloroplast] + 0.00847227 prot_G00024 [chloroplast] + 0.00585607 prot_G00137 [chloroplast] + 0.00852701 prot_G00232 [chloroplast] + 0.0043989 prot_G00284 [chloroplast] + 0.00411388 prot_G00503 [chloroplast] + 0.00354605 prot_G00579 [chloroplast] + 0.0105973 prot_G00800 [chloroplast] + 0.00334461 prot_G00816 [chloroplast] + 0.00721216 prot_G01079 [chloroplast] + 0.0118793 prot_G01589 [chloroplast] + 0.0266649 prot_G01619 [chloroplast] + 0.0033811 prot_G01684 [chloroplast] + 0.0170967 prot_G01717 [chloroplast] + 0.0144323 prot_P56761 [chloroplast] + 0.00342562 prot_P56779 [chloroplast] + 0.00150243 prot_P56781 [chloroplast] + 0.0025454 prot_P56782 [chloroplast] + 0.00239724 prot_P56790 [chloroplast] + 0.00163125 prot_P60129 [chloroplast] + 0.00139477 prot_P61839 [chloroplast] + 0.00161446 prot_P62095 [chloroplast] + 0.00152104 prot_P62100 [chloroplast] + 0.00138054 prot_P62109 [chloroplast] + 0.00172321 prot_P62113 [chloroplast] => O2, oxygen [chloroplast] + 4 H+, proton [thylakoidLumen] + 2 Plastoquinol-9 [chloroplast]
   Genes: ATTanz_1_CG10300 and ATTanz_1_CG10500 and ATTanz_1_CG11150 and ATTanz_1_CG11570 and ATTanz_1_1G15490 and ATTanz_1_1G42390 and ATTanz_1_1G59910 and ATTanz_1_1G70640 and ATTanz_1_2G14190 and ATTanz_1_2G29960 and ATTanz_1_3G30260 and ATTanz_1_3G46540 and ATTanz_1_4G28350 and AtCg00070 and AtCg00080 and AtCg00220 and AtCg00270 and AtCg00300 and AtCg00550 and AtCg00560 and AtCg00570 and AtCg00580 and AtCg00690 and AtCg00700

1906. photosystem II, EC 1.10.3.9
   2 H2O, water [chloroplast] + 4 H+, proton [chloroplast] + 4 Photon [chloroplast] + 2 Plastoquinone-9 [chloroplast] + 0.00847227 prot_G00024 [chloroplast] + 0.00585607 prot_G00137 [chloroplast] + 0.00852701 prot_G00232 [chloroplast] + 0.0043989 prot_G00284 [chloroplast] + 0.00411388 prot_G00503 [chloroplast] + 0.00354605 prot_G00579 [chloroplast] + 0.0105973 prot_G00800 [chloroplast] + 0.00334461 prot_G00816 [chloroplast] + 0.00721216 prot_G01079 [chloroplast] + 0.0118793 prot_G01575 [chloroplast] + 0.0170967 prot_G01673 [chloroplast] + 0.0033811 prot_G01684 [chloroplast] + 0.0266649 prot_G01696 [chloroplast] + 0.0144323 prot_P56761 [chloroplast] + 0.00342562 prot_P56779 [chloroplast] + 0.00150243 prot_P56781 [chloroplast] + 0.0025454 prot_P56782 [chloroplast] + 0.00239724 prot_P56790 [chloroplast] + 0.00163125 prot_P60129 [chloroplast] + 0.00139477 prot_P61839 [chloroplast] + 0.00161446 prot_P62095 [chloroplast] + 0.00152104 prot_P62100 [chloroplast] + 0.00138054 prot_P62109 [chloroplast] + 0.00172321 prot_P62113 [chloroplast] => O2, oxygen [chloroplast] + 4 H+, proton [thylakoidLumen] + 2 Plastoquinol-9 [chloroplast]
   Genes: ATTanz_1_CG10110 and ATTanz_1_CG10590 and ATTanz_1_CG11250 and ATTanz_1_CG11570 and ATTanz_1_1G15490 and ATTanz_1_1G42390 and ATTanz_1_1G59910 and ATTanz_1_1G70640 and ATTanz_1_2G14190 and ATTanz_1_2G29960 and ATTanz_1_3G30260 and ATTanz_1_3G46540 and ATTanz_1_4G28350 and AtCg00070 and AtCg00080 and AtCg00220 and AtCg00270 and AtCg00300 and AtCg00550 and AtCg00560 and AtCg00570 and AtCg00580 and AtCg00690 and AtCg00700

1907. photosystem II, EC 1.10.3.9
   2 H2O, water [chloroplast] + 4 H+, proton [chloroplast] + 4 Photon [chloroplast] + 2 Plastoquinone-9 [chloroplast] + 0.00847227 prot_G00024 [chloroplast] + 0.00585607 prot_G00137 [chloroplast] + 0.00852701 prot_G00232 [chloroplast] + 0.0043989 prot_G00284 [chloroplast] + 0.00411388 prot_G00503 [chloroplast] + 0.00354605 prot_G00579 [chloroplast] + 0.0105973 prot_G00800 [chloroplast] + 0.00334461 prot_G00816 [chloroplast] + 0.00721216 prot_G01079 [chloroplast] + 0.0118793 prot_G01575 [chloroplast] + 0.0266649 prot_G01619 [chloroplast] + 0.0033811 prot_G01722 [chloroplast] + 0.0170967 prot_G01731 [chloroplast] + 0.0144323 prot_P56761 [chloroplast] + 0.00342562 prot_P56779 [chloroplast] + 0.00150243 prot_P56781 [chloroplast] + 0.0025454 prot_P56782 [chloroplast] + 0.00239724 prot_P56790 [chloroplast] + 0.00163125 prot_P60129 [chloroplast] + 0.00139477 prot_P61839 [chloroplast] + 0.00161446 prot_P62095 [chloroplast] + 0.00152104 prot_P62100 [chloroplast] + 0.00138054 prot_P62109 [chloroplast] + 0.00172321 prot_P62113 [chloroplast] => O2, oxygen [chloroplast] + 4 H+, proton [thylakoidLumen] + 2 Plastoquinol-9 [chloroplast]
   Genes: ATTanz_1_CG10110 and ATTanz_1_CG10500 and ATTanz_1_CG11450 and ATTanz_1_CG11460 and ATTanz_1_1G15490 and ATTanz_1_1G42390 and ATTanz_1_1G59910 and ATTanz_1_1G70640 and ATTanz_1_2G14190 and ATTanz_1_2G29960 and ATTanz_1_3G30260 and ATTanz_1_3G46540 and ATTanz_1_4G28350 and AtCg00070 and AtCg00080 and AtCg00220 and AtCg00270 and AtCg00300 and AtCg00550 and AtCg00560 and AtCg00570 and AtCg00580 and AtCg00690 and AtCg00700

1908. photosystem II, EC 1.10.3.9
   2 H2O, water [chloroplast] + 4 H+, proton [chloroplast] + 4 Photon [chloroplast] + 2 Plastoquinone-9 [chloroplast] + 0.00847227 prot_G00024 [chloroplast] + 0.00585607 prot_G00137 [chloroplast] + 0.00852701 prot_G00232 [chloroplast] + 0.0043989 prot_G00284 [chloroplast] + 0.00411388 prot_G00503 [chloroplast] + 0.00354605 prot_G00579 [chloroplast] + 0.0105973 prot_G00800 [chloroplast] + 0.00334461 prot_G00816 [chloroplast] + 0.00721216 prot_G01079 [chloroplast] + 0.0106965 prot_G01588 [chloroplast] + 0.0033811 prot_G01664 [chloroplast] + 0.0266649 prot_G01698 [chloroplast] + 0.0167511 prot_G01767 [chloroplast] + 0.0144323 prot_P56761 [chloroplast] + 0.00342562 prot_P56779 [chloroplast] + 0.00150243 prot_P56781 [chloroplast] + 0.0025454 prot_P56782 [chloroplast] + 0.00239724 prot_P56790 [chloroplast] + 0.00163125 prot_P60129 [chloroplast] + 0.00139477 prot_P61839 [chloroplast] + 0.00161446 prot_P62095 [chloroplast] + 0.00152104 prot_P62100 [chloroplast] + 0.00138054 prot_P62109 [chloroplast] + 0.00172321 prot_P62113 [chloroplast] => O2, oxygen [chloroplast] + 4 H+, proton [thylakoidLumen] + 2 Plastoquinol-9 [chloroplast]
   Genes: ATTanz_1_CG10360 and ATTanz_1_CG10540 and ATTanz_1_CG11260 and ATTanz_1_CG11350 and ATTanz_1_1G15490 and ATTanz_1_1G42390 and ATTanz_1_1G59910 and ATTanz_1_1G70640 and ATTanz_1_2G14190 and ATTanz_1_2G29960 and ATTanz_1_3G30260 and ATTanz_1_3G46540 and ATTanz_1_4G28350 and AtCg00070 and AtCg00080 and AtCg00220 and AtCg00270 and AtCg00300 and AtCg00550 and AtCg00560 and AtCg00570 and AtCg00580 and AtCg00690 and AtCg00700

1909. photosystem II, EC 1.10.3.9
   2 H2O, water [chloroplast] + 4 H+, proton [chloroplast] + 4 Photon [chloroplast] + 2 Plastoquinone-9 [chloroplast] + 0.00847227 prot_G00024 [chloroplast] + 0.00585607 prot_G00137 [chloroplast] + 0.00852701 prot_G00232 [chloroplast] + 0.0043989 prot_G00284 [chloroplast] + 0.00411388 prot_G00503 [chloroplast] + 0.00354605 prot_G00579 [chloroplast] + 0.0105973 prot_G00800 [chloroplast] + 0.00334461 prot_G00816 [chloroplast] + 0.00721216 prot_G01079 [chloroplast] + 0.0106965 prot_G01588 [chloroplast] + 0.0170967 prot_G01673 [chloroplast] + 0.0266649 prot_G01698 [chloroplast] + 0.0033811 prot_G01765 [chloroplast] + 0.0144323 prot_P56761 [chloroplast] + 0.00342562 prot_P56779 [chloroplast] + 0.00150243 prot_P56781 [chloroplast] + 0.0025454 prot_P56782 [chloroplast] + 0.00239724 prot_P56790 [chloroplast] + 0.00163125 prot_P60129 [chloroplast] + 0.00139477 prot_P61839 [chloroplast] + 0.00161446 prot_P62095 [chloroplast] + 0.00152104 prot_P62100 [chloroplast] + 0.00138054 prot_P62109 [chloroplast] + 0.00172321 prot_P62113 [chloroplast] => O2, oxygen [chloroplast] + 4 H+, proton [thylakoidLumen] + 2 Plastoquinol-9 [chloroplast]
   Genes: ATTanz_1_CG10360 and ATTanz_1_CG10540 and ATTanz_1_CG11250 and ATTanz_1_CG11360 and ATTanz_1_1G15490 and ATTanz_1_1G42390 and ATTanz_1_1G59910 and ATTanz_1_1G70640 and ATTanz_1_2G14190 and ATTanz_1_2G29960 and ATTanz_1_3G30260 and ATTanz_1_3G46540 and ATTanz_1_4G28350 and AtCg00070 and AtCg00080 and AtCg00220 and AtCg00270 and AtCg00300 and AtCg00550 and AtCg00560 and AtCg00570 and AtCg00580 and AtCg00690 and AtCg00700

1910. photosystem II, EC 1.10.3.9
   2 H2O, water [chloroplast] + 4 H+, proton [chloroplast] + 4 Photon [chloroplast] + 2 Plastoquinone-9 [chloroplast] + 0.00847227 prot_G00024 [chloroplast] + 0.00585607 prot_G00137 [chloroplast] + 0.00852701 prot_G00232 [chloroplast] + 0.0043989 prot_G00284 [chloroplast] + 0.00411388 prot_G00503 [chloroplast] + 0.00354605 prot_G00579 [chloroplast] + 0.0105973 prot_G00800 [chloroplast] + 0.00334461 prot_G00816 [chloroplast] + 0.00721216 prot_G01079 [chloroplast] + 0.0106965 prot_G01588 [chloroplast] + 0.0266649 prot_G01698 [chloroplast] + 0.0170967 prot_G01731 [chloroplast] + 0.0033811 prot_G01740 [chloroplast] + 0.0144323 prot_P56761 [chloroplast] + 0.00342562 prot_P56779 [chloroplast] + 0.00150243 prot_P56781 [chloroplast] + 0.0025454 prot_P56782 [chloroplast] + 0.00239724 prot_P56790 [chloroplast] + 0.00163125 prot_P60129 [chloroplast] + 0.00139477 prot_P61839 [chloroplast] + 0.00161446 prot_P62095 [chloroplast] + 0.00152104 prot_P62100 [chloroplast] + 0.00138054 prot_P62109 [chloroplast] + 0.00172321 prot_P62113 [chloroplast] => O2, oxygen [chloroplast] + 4 H+, proton [thylakoidLumen] + 2 Plastoquinol-9 [chloroplast]
   Genes: ATTanz_1_CG10360 and ATTanz_1_CG10540 and ATTanz_1_CG11160 and ATTanz_1_CG11450 and ATTanz_1_1G15490 and ATTanz_1_1G42390 and ATTanz_1_1G59910 and ATTanz_1_1G70640 and ATTanz_1_2G14190 and ATTanz_1_2G29960 and ATTanz_1_3G30260 and ATTanz_1_3G46540 and ATTanz_1_4G28350 and AtCg00070 and AtCg00080 and AtCg00220 and AtCg00270 and AtCg00300 and AtCg00550 and AtCg00560 and AtCg00570 and AtCg00580 and AtCg00690 and AtCg00700

1911. photosystem II, EC 1.10.3.9
   2 H2O, water [chloroplast] + 4 H+, proton [chloroplast] + 4 Photon [chloroplast] + 2 Plastoquinone-9 [chloroplast] + 0.00847227 prot_G00024 [chloroplast] + 0.00585607 prot_G00137 [chloroplast] + 0.00852701 prot_G00232 [chloroplast] + 0.0043989 prot_G00284 [chloroplast] + 0.00411388 prot_G00503 [chloroplast] + 0.00354605 prot_G00579 [chloroplast] + 0.0105973 prot_G00800 [chloroplast] + 0.00334461 prot_G00816 [chloroplast] + 0.00721216 prot_G01079 [chloroplast] + 0.0106965 prot_G01588 [chloroplast] + 0.0266649 prot_G01698 [chloroplast] + 0.0170967 prot_G01717 [chloroplast] + 0.0033811 prot_G01722 [chloroplast] + 0.0144323 prot_P56761 [chloroplast] + 0.00342562 prot_P56779 [chloroplast] + 0.00150243 prot_P56781 [chloroplast] + 0.0025454 prot_P56782 [chloroplast] + 0.00239724 prot_P56790 [chloroplast] + 0.00163125 prot_P60129 [chloroplast] + 0.00139477 prot_P61839 [chloroplast] + 0.00161446 prot_P62095 [chloroplast] + 0.00152104 prot_P62100 [chloroplast] + 0.00138054 prot_P62109 [chloroplast] + 0.00172321 prot_P62113 [chloroplast] => O2, oxygen [chloroplast] + 4 H+, proton [thylakoidLumen] + 2 Plastoquinol-9 [chloroplast]
   Genes: ATTanz_1_CG10360 and ATTanz_1_CG10540 and ATTanz_1_CG11150 and ATTanz_1_CG11460 and ATTanz_1_1G15490 and ATTanz_1_1G42390 and ATTanz_1_1G59910 and ATTanz_1_1G70640 and ATTanz_1_2G14190 and ATTanz_1_2G29960 and ATTanz_1_3G30260 and ATTanz_1_3G46540 and ATTanz_1_4G28350 and AtCg00070 and AtCg00080 and AtCg00220 and AtCg00270 and AtCg00300 and AtCg00550 and AtCg00560 and AtCg00570 and AtCg00580 and AtCg00690 and AtCg00700

1912. photosystem II, EC 1.10.3.9
   2 H2O, water [chloroplast] + 4 H+, proton [chloroplast] + 4 Photon [chloroplast] + 2 Plastoquinone-9 [chloroplast] + 0.00847227 prot_G00024 [chloroplast] + 0.00585607 prot_G00137 [chloroplast] + 0.00852701 prot_G00232 [chloroplast] + 0.0043989 prot_G00284 [chloroplast] + 0.00411388 prot_G00503 [chloroplast] + 0.00354605 prot_G00579 [chloroplast] + 0.00334461 prot_G00816 [chloroplast] + 0.00721216 prot_G01079 [chloroplast] + 0.0106338 prot_G01365 [chloroplast] + 0.0118793 prot_G01589 [chloroplast] + 0.0033811 prot_G01664 [chloroplast] + 0.0266649 prot_G01696 [chloroplast] + 0.0170967 prot_G01731 [chloroplast] + 0.0144323 prot_P56761 [chloroplast] + 0.00342562 prot_P56779 [chloroplast] + 0.00150243 prot_P56781 [chloroplast] + 0.0025454 prot_P56782 [chloroplast] + 0.00239724 prot_P56790 [chloroplast] + 0.00163125 prot_P60129 [chloroplast] + 0.00139477 prot_P61839 [chloroplast] + 0.00161446 prot_P62095 [chloroplast] + 0.00152104 prot_P62100 [chloroplast] + 0.00138054 prot_P62109 [chloroplast] + 0.00172321 prot_P62113 [chloroplast] => O2, oxygen [chloroplast] + 4 H+, proton [thylakoidLumen] + 2 Plastoquinol-9 [chloroplast]
   Genes: ATTanz_1_CG10300 and ATTanz_1_CG10590 and ATTanz_1_CG11260 and ATTanz_1_CG11450 and ATTanz_1_1G15490 and ATTanz_1_1G42390 and ATTanz_1_1G59910 and ATTanz_1_1G70640 and ATTanz_1_2G14190 and ATTanz_1_2G29960 and ATTanz_1_3G30260 and ATTanz_1_4G28350 and ATTanz_1_5G66040 and AtCg00070 and AtCg00080 and AtCg00220 and AtCg00270 and AtCg00300 and AtCg00550 and AtCg00560 and AtCg00570 and AtCg00580 and AtCg00690 and AtCg00700

1913. photosystem II, EC 1.10.3.9
   2 H2O, water [chloroplast] + 4 H+, proton [chloroplast] + 4 Photon [chloroplast] + 2 Plastoquinone-9 [chloroplast] + 0.00847227 prot_G00024 [chloroplast] + 0.00585607 prot_G00137 [chloroplast] + 0.00852701 prot_G00232 [chloroplast] + 0.0043989 prot_G00284 [chloroplast] + 0.00411388 prot_G00503 [chloroplast] + 0.00354605 prot_G00579 [chloroplast] + 0.0105973 prot_G00800 [chloroplast] + 0.00334461 prot_G00816 [chloroplast] + 0.00721216 prot_G01079 [chloroplast] + 0.0106965 prot_G01588 [chloroplast] + 0.0033811 prot_G01684 [chloroplast] + 0.0170967 prot_G01717 [chloroplast] + 0.014829 prot_G01779 [chloroplast] + 0.0144323 prot_P56761 [chloroplast] + 0.00342562 prot_P56779 [chloroplast] + 0.00150243 prot_P56781 [chloroplast] + 0.0025454 prot_P56782 [chloroplast] + 0.00239724 prot_P56790 [chloroplast] + 0.00163125 prot_P60129 [chloroplast] + 0.00139477 prot_P61839 [chloroplast] + 0.00161446 prot_P62095 [chloroplast] + 0.00152104 prot_P62100 [chloroplast] + 0.00138054 prot_P62109 [chloroplast] + 0.00172321 prot_P62113 [chloroplast] => O2, oxygen [chloroplast] + 4 H+, proton [thylakoidLumen] + 2 Plastoquinol-9 [chloroplast]
   Genes: ATTanz_1_CG10360 and ATTanz_1_CG10430 and ATTanz_1_CG11150 and ATTanz_1_CG11570 and ATTanz_1_1G15490 and ATTanz_1_1G42390 and ATTanz_1_1G59910 and ATTanz_1_1G70640 and ATTanz_1_2G14190 and ATTanz_1_2G29960 and ATTanz_1_3G30260 and ATTanz_1_3G46540 and ATTanz_1_4G28350 and AtCg00070 and AtCg00080 and AtCg00220 and AtCg00270 and AtCg00300 and AtCg00550 and AtCg00560 and AtCg00570 and AtCg00580 and AtCg00690 and AtCg00700

1914. photosystem II, EC 1.10.3.9
   2 H2O, water [chloroplast] + 4 H+, proton [chloroplast] + 4 Photon [chloroplast] + 2 Plastoquinone-9 [chloroplast] + 0.00847227 prot_G00024 [chloroplast] + 0.00585607 prot_G00137 [chloroplast] + 0.00852701 prot_G00232 [chloroplast] + 0.0043989 prot_G00284 [chloroplast] + 0.00411388 prot_G00503 [chloroplast] + 0.00354605 prot_G00579 [chloroplast] + 0.0105973 prot_G00800 [chloroplast] + 0.00334461 prot_G00816 [chloroplast] + 0.00721216 prot_G01079 [chloroplast] + 0.0118793 prot_G01589 [chloroplast] + 0.0266649 prot_G01619 [chloroplast] + 0.0033811 prot_G01765 [chloroplast] + 0.0167511 prot_G01767 [chloroplast] + 0.0144323 prot_P56761 [chloroplast] + 0.00342562 prot_P56779 [chloroplast] + 0.00150243 prot_P56781 [chloroplast] + 0.0025454 prot_P56782 [chloroplast] + 0.00239724 prot_P56790 [chloroplast] + 0.00163125 prot_P60129 [chloroplast] + 0.00139477 prot_P61839 [chloroplast] + 0.00161446 prot_P62095 [chloroplast] + 0.00152104 prot_P62100 [chloroplast] + 0.00138054 prot_P62109 [chloroplast] + 0.00172321 prot_P62113 [chloroplast] => O2, oxygen [chloroplast] + 4 H+, proton [thylakoidLumen] + 2 Plastoquinol-9 [chloroplast]
   Genes: ATTanz_1_CG10300 and ATTanz_1_CG10500 and ATTanz_1_CG11350 and ATTanz_1_CG11360 and ATTanz_1_1G15490 and ATTanz_1_1G42390 and ATTanz_1_1G59910 and ATTanz_1_1G70640 and ATTanz_1_2G14190 and ATTanz_1_2G29960 and ATTanz_1_3G30260 and ATTanz_1_3G46540 and ATTanz_1_4G28350 and AtCg00070 and AtCg00080 and AtCg00220 and AtCg00270 and AtCg00300 and AtCg00550 and AtCg00560 and AtCg00570 and AtCg00580 and AtCg00690 and AtCg00700

1915. photosystem II, EC 1.10.3.9
   2 H2O, water [chloroplast] + 4 H+, proton [chloroplast] + 4 Photon [chloroplast] + 2 Plastoquinone-9 [chloroplast] + 0.00847227 prot_G00024 [chloroplast] + 0.00585607 prot_G00137 [chloroplast] + 0.00852701 prot_G00232 [chloroplast] + 0.0043989 prot_G00284 [chloroplast] + 0.00411388 prot_G00503 [chloroplast] + 0.00354605 prot_G00579 [chloroplast] + 0.0105973 prot_G00800 [chloroplast] + 0.00334461 prot_G00816 [chloroplast] + 0.00721216 prot_G01079 [chloroplast] + 0.0118793 prot_G01589 [chloroplast] + 0.0266649 prot_G01619 [chloroplast] + 0.0033811 prot_G01664 [chloroplast] + 0.0170967 prot_G01731 [chloroplast] + 0.0144323 prot_P56761 [chloroplast] + 0.00342562 prot_P56779 [chloroplast] + 0.00150243 prot_P56781 [chloroplast] + 0.0025454 prot_P56782 [chloroplast] + 0.00239724 prot_P56790 [chloroplast] + 0.00163125 prot_P60129 [chloroplast] + 0.00139477 prot_P61839 [chloroplast] + 0.00161446 prot_P62095 [chloroplast] + 0.00152104 prot_P62100 [chloroplast] + 0.00138054 prot_P62109 [chloroplast] + 0.00172321 prot_P62113 [chloroplast] => O2, oxygen [chloroplast] + 4 H+, proton [thylakoidLumen] + 2 Plastoquinol-9 [chloroplast]
   Genes: ATTanz_1_CG10300 and ATTanz_1_CG10500 and ATTanz_1_CG11260 and ATTanz_1_CG11450 and ATTanz_1_1G15490 and ATTanz_1_1G42390 and ATTanz_1_1G59910 and ATTanz_1_1G70640 and ATTanz_1_2G14190 and ATTanz_1_2G29960 and ATTanz_1_3G30260 and ATTanz_1_3G46540 and ATTanz_1_4G28350 and AtCg00070 and AtCg00080 and AtCg00220 and AtCg00270 and AtCg00300 and AtCg00550 and AtCg00560 and AtCg00570 and AtCg00580 and AtCg00690 and AtCg00700

1916. photosystem II, EC 1.10.3.9
   2 H2O, water [chloroplast] + 4 H+, proton [chloroplast] + 4 Photon [chloroplast] + 2 Plastoquinone-9 [chloroplast] + 0.00847227 prot_G00024 [chloroplast] + 0.00585607 prot_G00137 [chloroplast] + 0.00852701 prot_G00232 [chloroplast] + 0.0043989 prot_G00284 [chloroplast] + 0.00411388 prot_G00503 [chloroplast] + 0.00354605 prot_G00579 [chloroplast] + 0.0105973 prot_G00800 [chloroplast] + 0.00334461 prot_G00816 [chloroplast] + 0.00721216 prot_G01079 [chloroplast] + 0.0118793 prot_G01589 [chloroplast] + 0.0266649 prot_G01619 [chloroplast] + 0.0170967 prot_G01673 [chloroplast] + 0.0033811 prot_G01722 [chloroplast] + 0.0144323 prot_P56761 [chloroplast] + 0.00342562 prot_P56779 [chloroplast] + 0.00150243 prot_P56781 [chloroplast] + 0.0025454 prot_P56782 [chloroplast] + 0.00239724 prot_P56790 [chloroplast] + 0.00163125 prot_P60129 [chloroplast] + 0.00139477 prot_P61839 [chloroplast] + 0.00161446 prot_P62095 [chloroplast] + 0.00152104 prot_P62100 [chloroplast] + 0.00138054 prot_P62109 [chloroplast] + 0.00172321 prot_P62113 [chloroplast] => O2, oxygen [chloroplast] + 4 H+, proton [thylakoidLumen] + 2 Plastoquinol-9 [chloroplast]
   Genes: ATTanz_1_CG10300 and ATTanz_1_CG10500 and ATTanz_1_CG11250 and ATTanz_1_CG11460 and ATTanz_1_1G15490 and ATTanz_1_1G42390 and ATTanz_1_1G59910 and ATTanz_1_1G70640 and ATTanz_1_2G14190 and ATTanz_1_2G29960 and ATTanz_1_3G30260 and ATTanz_1_3G46540 and ATTanz_1_4G28350 and AtCg00070 and AtCg00080 and AtCg00220 and AtCg00270 and AtCg00300 and AtCg00550 and AtCg00560 and AtCg00570 and AtCg00580 and AtCg00690 and AtCg00700

1917. photosystem II, EC 1.10.3.9
   2 H2O, water [chloroplast] + 4 H+, proton [chloroplast] + 4 Photon [chloroplast] + 2 Plastoquinone-9 [chloroplast] + 0.00847227 prot_G00024 [chloroplast] + 0.00585607 prot_G00137 [chloroplast] + 0.00852701 prot_G00232 [chloroplast] + 0.0043989 prot_G00284 [chloroplast] + 0.00411388 prot_G00503 [chloroplast] + 0.00354605 prot_G00579 [chloroplast] + 0.0105973 prot_G00800 [chloroplast] + 0.00334461 prot_G00816 [chloroplast] + 0.00721216 prot_G01079 [chloroplast] + 0.0266649 prot_G01619 [chloroplast] + 0.0170967 prot_G01673 [chloroplast] + 0.0033811 prot_G01684 [chloroplast] + 0.0118793 prot_G01706 [chloroplast] + 0.0144323 prot_P56761 [chloroplast] + 0.00342562 prot_P56779 [chloroplast] + 0.00150243 prot_P56781 [chloroplast] + 0.0025454 prot_P56782 [chloroplast] + 0.00239724 prot_P56790 [chloroplast] + 0.00163125 prot_P60129 [chloroplast] + 0.00139477 prot_P61839 [chloroplast] + 0.00161446 prot_P62095 [chloroplast] + 0.00152104 prot_P62100 [chloroplast] + 0.00138054 prot_P62109 [chloroplast] + 0.00172321 prot_P62113 [chloroplast] => O2, oxygen [chloroplast] + 4 H+, proton [thylakoidLumen] + 2 Plastoquinol-9 [chloroplast]
   Genes: ATTanz_1_CG10190 and ATTanz_1_CG10500 and ATTanz_1_CG11250 and ATTanz_1_CG11570 and ATTanz_1_1G15490 and ATTanz_1_1G42390 and ATTanz_1_1G59910 and ATTanz_1_1G70640 and ATTanz_1_2G14190 and ATTanz_1_2G29960 and ATTanz_1_3G30260 and ATTanz_1_3G46540 and ATTanz_1_4G28350 and AtCg00070 and AtCg00080 and AtCg00220 and AtCg00270 and AtCg00300 and AtCg00550 and AtCg00560 and AtCg00570 and AtCg00580 and AtCg00690 and AtCg00700

1918. photosystem II, EC 1.10.3.9
   2 H2O, water [chloroplast] + 4 H+, proton [chloroplast] + 4 Photon [chloroplast] + 2 Plastoquinone-9 [chloroplast] + 0.00847227 prot_G00024 [chloroplast] + 0.00585607 prot_G00137 [chloroplast] + 0.00852701 prot_G00232 [chloroplast] + 0.0043989 prot_G00284 [chloroplast] + 0.00411388 prot_G00503 [chloroplast] + 0.00354605 prot_G00579 [chloroplast] + 0.0105973 prot_G00800 [chloroplast] + 0.00334461 prot_G00816 [chloroplast] + 0.00721216 prot_G01079 [chloroplast] + 0.0118793 prot_G01575 [chloroplast] + 0.0266649 prot_G01696 [chloroplast] + 0.0170967 prot_G01731 [chloroplast] + 0.0033811 prot_G01765 [chloroplast] + 0.0144323 prot_P56761 [chloroplast] + 0.00342562 prot_P56779 [chloroplast] + 0.00150243 prot_P56781 [chloroplast] + 0.0025454 prot_P56782 [chloroplast] + 0.00239724 prot_P56790 [chloroplast] + 0.00163125 prot_P60129 [chloroplast] + 0.00139477 prot_P61839 [chloroplast] + 0.00161446 prot_P62095 [chloroplast] + 0.00152104 prot_P62100 [chloroplast] + 0.00138054 prot_P62109 [chloroplast] + 0.00172321 prot_P62113 [chloroplast] => O2, oxygen [chloroplast] + 4 H+, proton [thylakoidLumen] + 2 Plastoquinol-9 [chloroplast]
   Genes: ATTanz_1_CG10110 and ATTanz_1_CG10590 and ATTanz_1_CG11360 and ATTanz_1_CG11450 and ATTanz_1_1G15490 and ATTanz_1_1G42390 and ATTanz_1_1G59910 and ATTanz_1_1G70640 and ATTanz_1_2G14190 and ATTanz_1_2G29960 and ATTanz_1_3G30260 and ATTanz_1_3G46540 and ATTanz_1_4G28350 and AtCg00070 and AtCg00080 and AtCg00220 and AtCg00270 and AtCg00300 and AtCg00550 and AtCg00560 and AtCg00570 and AtCg00580 and AtCg00690 and AtCg00700

1919. photosystem II, EC 1.10.3.9
   2 H2O, water [chloroplast] + 4 H+, proton [chloroplast] + 4 Photon [chloroplast] + 2 Plastoquinone-9 [chloroplast] + 0.00847227 prot_G00024 [chloroplast] + 0.00585607 prot_G00137 [chloroplast] + 0.00852701 prot_G00232 [chloroplast] + 0.0043989 prot_G00284 [chloroplast] + 0.00411388 prot_G00503 [chloroplast] + 0.00354605 prot_G00579 [chloroplast] + 0.0105973 prot_G00800 [chloroplast] + 0.00334461 prot_G00816 [chloroplast] + 0.00721216 prot_G01079 [chloroplast] + 0.0118793 prot_G01575 [chloroplast] + 0.0266649 prot_G01696 [chloroplast] + 0.0033811 prot_G01722 [chloroplast] + 0.0167511 prot_G01767 [chloroplast] + 0.0144323 prot_P56761 [chloroplast] + 0.00342562 prot_P56779 [chloroplast] + 0.00150243 prot_P56781 [chloroplast] + 0.0025454 prot_P56782 [chloroplast] + 0.00239724 prot_P56790 [chloroplast] + 0.00163125 prot_P60129 [chloroplast] + 0.00139477 prot_P61839 [chloroplast] + 0.00161446 prot_P62095 [chloroplast] + 0.00152104 prot_P62100 [chloroplast] + 0.00138054 prot_P62109 [chloroplast] + 0.00172321 prot_P62113 [chloroplast] => O2, oxygen [chloroplast] + 4 H+, proton [thylakoidLumen] + 2 Plastoquinol-9 [chloroplast]
   Genes: ATTanz_1_CG10110 and ATTanz_1_CG10590 and ATTanz_1_CG11350 and ATTanz_1_CG11460 and ATTanz_1_1G15490 and ATTanz_1_1G42390 and ATTanz_1_1G59910 and ATTanz_1_1G70640 and ATTanz_1_2G14190 and ATTanz_1_2G29960 and ATTanz_1_3G30260 and ATTanz_1_3G46540 and ATTanz_1_4G28350 and AtCg00070 and AtCg00080 and AtCg00220 and AtCg00270 and AtCg00300 and AtCg00550 and AtCg00560 and AtCg00570 and AtCg00580 and AtCg00690 and AtCg00700

1920. photosystem II, EC 1.10.3.9
   2 H2O, water [chloroplast] + 4 H+, proton [chloroplast] + 4 Photon [chloroplast] + 2 Plastoquinone-9 [chloroplast] + 0.00847227 prot_G00024 [chloroplast] + 0.00585607 prot_G00137 [chloroplast] + 0.00852701 prot_G00232 [chloroplast] + 0.0043989 prot_G00284 [chloroplast] + 0.00411388 prot_G00503 [chloroplast] + 0.00354605 prot_G00579 [chloroplast] + 0.0105973 prot_G00800 [chloroplast] + 0.00334461 prot_G00816 [chloroplast] + 0.00721216 prot_G01079 [chloroplast] + 0.0106965 prot_G01588 [chloroplast] + 0.0170967 prot_G01601 [chloroplast] + 0.0033811 prot_G01684 [chloroplast] + 0.0266649 prot_G01698 [chloroplast] + 0.0144323 prot_P56761 [chloroplast] + 0.00342562 prot_P56779 [chloroplast] + 0.00150243 prot_P56781 [chloroplast] + 0.0025454 prot_P56782 [chloroplast] + 0.00239724 prot_P56790 [chloroplast] + 0.00163125 prot_P60129 [chloroplast] + 0.00139477 prot_P61839 [chloroplast] + 0.00161446 prot_P62095 [chloroplast] + 0.00152104 prot_P62100 [chloroplast] + 0.00138054 prot_P62109 [chloroplast] + 0.00172321 prot_P62113 [chloroplast] => O2, oxygen [chloroplast] + 4 H+, proton [thylakoidLumen] + 2 Plastoquinol-9 [chloroplast]
   Genes: ATTanz_1_CG10360 and ATTanz_1_CG10540 and ATTanz_1_CG11030 and ATTanz_1_CG11570 and ATTanz_1_1G15490 and ATTanz_1_1G42390 and ATTanz_1_1G59910 and ATTanz_1_1G70640 and ATTanz_1_2G14190 and ATTanz_1_2G29960 and ATTanz_1_3G30260 and ATTanz_1_3G46540 and ATTanz_1_4G28350 and AtCg00070 and AtCg00080 and AtCg00220 and AtCg00270 and AtCg00300 and AtCg00550 and AtCg00560 and AtCg00570 and AtCg00580 and AtCg00690 and AtCg00700